One subsystem of blankName (saezlab/metabo-usecases), a genome-scale metabolic model of an organism or community that the file does not name: 3 reactions.

reaction | equation | compartment | EC | gene rule | PMID
MAR15005 | 5-hydroxyisourate [peroxisome] <-> 5-hydroxyisourate [cytosol] | several | - | - | -
MAR15006 | 5-Hydroxy-2-oxo-4-ureido-2,5-dihydro-1H-imidazole-5-carboxylate [peroxisome] <-> 5-Hydroxy-2-oxo-4-ureido-2,5-dihydro-1H-imidazole-5-carboxylate [cytosol] | several | - | - | -
MAR15016 | ascorbate [endoplasmic reticulum] -> ascorbate [cytosol] | several | - | - | -

Subsystem: Transport